Phenylalanine metabolism in Roseobacter litoralis
Subsystem of Roseobacter-litoralis-strain-B14 (27410/27410-2020-group-project-group11_-roseobacter), a genome-scale metabolic model of Roseobacter litoralis. It holds 3 reactions and 7 genes.
The model file names no subsystems; reactions are grouped by the subsystem or pathway that their identifiers have in BiGG, VMH, KEGG or MetaCyc, so a group may be only a fragment of its pathway.

reaction | equation | compartment | EC | gene rule | PMID
Phenylacetyl-CoA oxygenase/reductase | H2 + O2 + Phenylacetyl-CoA => 1,2-Dihydroxy-1,2-dihydrophenylacetyl-CoA | cytosol | - | WP_187432312.1 or (WP_187428377.1 and WP_187428378.1 and WP_187428379.1) or (WP_187428377.1 and WP_187428378.1 and WP_187428379.1 and WP_187428380.1) or (WP_187428376.1 and WP_187428377.1 and WP_187428378.1 and WP_187428379.1 and WP_187428380.1) | -
L-Phenylalanine carboxy-lyase | H+ + L-Phenylalanine => CO2 + Phenethylamine | cytosol | 4.1.1.53 | WP_187429559.1 | -
Phenethylamine oxidase | H2O + O2 + Phenethylamine => Hydrogen peroxide + Ammonium + Phenylacetaldehyde | cytosol | 1.4.3.6 | - | -